Lysine metabolism in Anaerotruncus sp G3 2012
Subsystem of AGORA2 Anaerotruncus sp G3 2012, a genome-scale metabolic model of Anaerotruncus sp G3 2012, version 2.01. It holds 6 reactions and 5 genes.

1. N-acetyl-L,L-diaminopimelate deacetylase (DAPDA), EC 3.5.1.47
   H2O + N6-Acetyl-LL-2,6-diaminoheptanedioate ⇌ LL-2,6-Diaminoheptanedioate + Acetate  (cytosol)
   Genes: C814_RS14170

2. L,L-diaminopimelate aminotransferase (26DAPLLAT), EC 2.6.1.83
   LL-2,6-Diaminoheptanedioate + 2-Oxoglutarate ⇌ L-glutamate + H2O + H+ + 2,3,4,5-Tetrahydrodipicolinate  (cytosol)
   Genes: C814_RS06930

3. diaminopimelate epimerase (DAPE), EC 5.1.1.7
   LL-2,6-Diaminoheptanedioate ⇌ meso-2,6-Diaminoheptanedioate  (cytosol)
   Genes: C814_RS06925

4. diaminopimelate decarboxylase (DAPDC), EC 4.1.1.20
   meso-2,6-Diaminoheptanedioate + H+ → CO2 + L-lysine  (cytosol)
   Genes: C814_RS08500

5. lysine decarboxylase (LYSDC), EC 4.1.1.18
   H+ + L-lysine → 1,5-Diaminopentane + CO2  (cytosol)
   Genes: C814_RS16590

6. L-2-Amino-6-oxopimelate conversion to 2,3,4,5-Tetrahydrodipicolinate (spontaneous) (L2A6ODs)
   L-2-Amino-6-oxopimelate → H2O + H+ + 2,3,4,5-Tetrahydrodipicolinate  (cytosol)